Membrane Lipid Metabolism in Lactobacillus iners DSM 13335
Subsystem of EMBL GEMs Lactobacillus iners DSM 13335, a genome-scale metabolic model of Lactobacillus iners DSM 13335. It holds 25 reactions and 1 gene.
The model file names no subsystems; reactions are grouped by the subsystem or pathway that their identifiers have in BiGG, VMH, KEGG or MetaCyc, so a group may be only a fragment of its pathway.

- 3-Oxododecanoyl-CoA + CoA -> Acetyl-CoA + Decanoyl-CoA (n-C10:0CoA) in the cytosol. Acetyl-CoA C-acyltransferase (decanoyl-CoA) (r) (EC 2.3.1.9), encoded by WP_006729604.1.
- 2 Acetyl-CoA <-> Acetoacetyl-CoA + CoA in the cytosol. Acetyl-CoA C-acetyltransferase (EC 2.3.1.9), encoded by WP_006729604.1.
- Acetyl-CoA + Butanoyl-CoA <-> 3-Oxohexanoyl-CoA + CoA in the cytosol. Acetyl-CoA C-acyltransferase (butanoyl-CoA) (r) (EC 2.3.1.9), encoded by WP_006729604.1.
- 3-Oxohexanoyl-CoA + H+ + NADH <-> (S)-3-Hydroxyhexanoyl-CoA + NAD+ in the cytosol. 3-hydroxyacyl-CoA dehydrogenase (3-oxohexanoyl-CoA) (EC 1.1.1.35), no gene assigned.
- (S)-3-Hydroxyhexanoyl-CoA <-> H2O + Trans-Hex-2-enoyl-CoA in the cytosol. 3-hydroxyacyl-CoA dehydratase (3-hydroxyhexanoyl-CoA) (EC 4.2.1.74), no gene assigned.
- FAD + Hexanoyl-CoA (n-C6:0CoA) <-> FADH2 + Trans-Hex-2-enoyl-CoA in the cytosol. Acyl-CoA dehydrogenase (hexanoyl-CoA) (EC 1.3.99.3), no gene assigned.
- Acetyl-CoA + Hexanoyl-CoA (n-C6:0CoA) <-> 3-Oxooctanoyl-CoA + CoA in the cytosol. Acetyl-CoA C-acyltransferase (hexanoyl-CoA) (r) (EC 2.3.1.9), encoded by WP_006729604.1.
- 3-Oxooctanoyl-CoA + H+ + NADH <-> (S)-3-Hydroxyoctanoyl-CoA + NAD+ in the cytosol. 3-hydroxyacyl-CoA dehydrogenase (3-oxooctanoyl-CoA) (EC 1.1.1.35), no gene assigned.
- (S)-3-Hydroxyoctanoyl-CoA <-> H2O + Trans-Oct-2-enoyl-CoA in the cytosol. 3-hydroxyacyl-CoA dehydratase (3-hydroxyoctanoyl-CoA) (EC 4.2.1.74), no gene assigned.
- FAD + Octanoyl-CoA (n-C8:0CoA) <-> FADH2 + Trans-Oct-2-enoyl-CoA in the cytosol. Acyl-CoA dehydrogenase (octanoyl-CoA) (EC 1.3.99.3), no gene assigned.
- Acetyl-CoA + Octanoyl-CoA (n-C8:0CoA) <-> 3-Oxodecanoyl-CoA + CoA in the cytosol. Acetyl-CoA C-acyltransferase (octanoyl-CoA) (r) (EC 2.3.1.9), encoded by WP_006729604.1.
- Acetyl-CoA + Dodecanoyl-CoA (n-C12:0CoA) <-> 3-Oxotetradecanoyl-CoA + CoA in the cytosol. Acetyl-CoA C-acyltransferase (dodecanoyl-CoA) (r) (EC 2.3.1.9), encoded by WP_006729604.1.
- Acetyl-CoA + Tetradecanoyl-CoA (n-C14:0CoA) <-> 3-Oxohexadecanoyl-CoA + CoA in the cytosol. Acetyl-CoA C-acyltransferase (tetradecanoyl-CoA) (r) (EC 2.3.1.9), encoded by WP_006729604.1.
- 3-Oxohexadecanoyl-CoA + H+ + NADH <-> (S)-3-Hydroxyhexadecanoyl-CoA + NAD+ in the cytosol. 3-hydroxyacyl-CoA dehydrogenase (3-oxohexadecanoyl-CoA) (EC 1.1.1.35), no gene assigned.
- (S)-3-Hydroxyhexadecanoyl-CoA <-> H2O + Trans-Hexadec-2-enoyl-CoA in the cytosol. 3-hydroxyacyl-CoA dehydratase (3-hydroxyhexadecanoyl-CoA) (EC 4.2.1.74), no gene assigned.
- Hexadecenoyl-CoA (n-C16:1CoA) <-> Trans-Hexadec-2-enoyl-CoA in the cytosol. 3-cis-2-trans-enoyl-CoA isomerase (EC 5.3.3.8), no gene assigned.
- 3-Oxooctadecanoyl-CoA + CoA <-> Acetyl-CoA + Palmitoyl-CoA (n-C16:0CoA) in the cytosol. Acetyl-CoA acyltransferase (hexadecanoyl-CoA), (r), encoded by WP_006729604.1.
- Acetyl-CoA + ATP + Bicarbonate -> ADP + H+ + Malonyl-CoA + Phosphate in the cytosol. Acetyl-CoA carboxylase (EC 6.4.1.2), no gene assigned.
- Acyl carrier protein + Malonyl-CoA <-> CoA + Malonyl-[acyl-carrier protein] in the cytosol. Malonyl-CoA-ACP transacylase (EC 2.3.1.86), no gene assigned.
- Acetoacetyl-ACP + 14 H+ + 4 Malonyl-[acyl-carrier protein] + 10 NADPH -> 4 Acyl carrier protein + 4 CO2 + Dodecanoyl-ACP (n-C12:0ACP) + 5 H2O + 10 NADP+ in the cytosol. Fatty acid biosynthesis (n-C12:0), no gene assigned.
- Acetyl-CoA + H+ + Malonyl-[acyl-carrier protein] -> Acetoacetyl-ACP + CO2 + CoA in the cytosol. Beta-ketoacyl-ACP synthase (2) (EC 2.3.1.180), no gene assigned.
- Decanoyl-CoA (n-C10:0CoA) + FAD <-> Trans-Dec-2-enoyl-CoA + FADH2 in the cytosol. Acyl-CoA dehydrogenase (decanoyl-CoA) (EC 1.3.99.3), no gene assigned.
- FAD + Stearoyl-CoA (n-C18:0CoA) <-> FADH2 + Trans-Octadec-2-enoyl-CoA in the cytosol. Acyl-CoA dehydrogenase (octadecanoyl-CoA), no gene assigned.
- (S)-3-Hydroxyoctadecanoyl-CoA <-> H2O + Trans-Octadec-2-enoyl-CoA in the cytosol. 3-hydroxyacyl-CoA dehydratase (3-hydroxyoctadecanoyl-CoA) (EC 4.2.1.134), no gene assigned.
- 3-Oxooctadecanoyl-CoA + H+ + NADH <-> (S)-3-Hydroxyoctadecanoyl-CoA + NAD+ in the cytosol. 3-hydroxyacyl-CoA dehydrogenase (3-oxooctadecanoyl-CoA), peroxisomal (EC 1.1.1.35), no gene assigned.